One subsystem of SRR9274690.asm1 (Gibbons-Lab/2021_microbiome_course_data), a genome-scale metabolic model of an organism or community that the file does not name: 3 reactions and 4 genes.
The model file names no subsystems; reactions are grouped by the subsystem or pathway that their identifiers have in BiGG, VMH, KEGG or MetaCyc, so a group may be only a fragment of its pathway.

1. L-aminoadipate-semialdehyde dehydrogenase (NADH), EC 1.2.1.31
   L 2 Aminoadipate 6 semialdehyde + H2O + NAD+ => L 2 Aminoadipate + 2 H+ + NADH  (cytosol)

2. 2 aminoadipate transaminase, EC 2.6.1.39
   2 Oxoadipate + L-Glutamate <=> L 2 Aminoadipate + 2-Oxoglutarate  (cytosol)
   Genes: k141_57_10 or k141_83_204 or k141_87_29

3. Glutaryl-CoA synthetase, EC 6.2.1.6
   ATP + CoA + Glutarate => ADP + Glutaryl-CoA mitochondria + Phosphate  (cytosol)
   Genes: k141_80_69

Genes: k141_57_10, k141_83_204, k141_87_29, k141_80_69

Subsystem: Lysine metabolism